A KEGG organism pathway
Organism: Salmonella enterica subsp. enterica serovar Enteritidis EC20090332 (Prokaryotes > Bacteria > Enterobacteria > Salmonella)
Genes are placed on KEGG's reference pathway by orthology. The organism may not use every step.

[Reaction sequence 1]
(1) ADP => dADP. dADP + Thioredoxin disulfide + H2O <=> Thioredoxin + ADP (R02017, EC 1.17.4.1). Catalysed by ribonucleoside-diphosphate reductase alpha chain: AU39_11430, AU39_13465; ribonucleoside-diphosphate reductase beta chain: AU39_11435, AU39_13470.
(2) dADP <=> dATP. ATP + dADP <=> ADP + dATP (R01137, EC 2.7.4.6). Catalysed by nucleoside-diphosphate kinase: AU39_12710.
(3) New starting compound: GDP => dGDP. dGDP + Thioredoxin disulfide + H2O <=> GDP + Thioredoxin (R02019, EC 1.17.4.1). Catalysed by ribonucleoside-diphosphate reductase alpha chain: AU39_11430, AU39_13465; ribonucleoside-diphosphate reductase beta chain: AU39_11435, AU39_13470.
(4) dGDP <=> dGTP. ATP + dGDP <=> ADP + dGTP (R01857, EC 2.7.4.6). Catalysed by nucleoside-diphosphate kinase: AU39_12710.
(5) New starting compound: CDP => dCDP. dCDP + Thioredoxin disulfide + H2O <=> Thioredoxin + CDP (R02024, EC 1.17.4.1). Catalysed by ribonucleoside-diphosphate reductase alpha chain: AU39_11430, AU39_13465; ribonucleoside-diphosphate reductase beta chain: AU39_11435, AU39_13470.
(6) dCDP <=> dCTP. ATP + dCDP <=> ADP + dCTP (R02326, EC 2.7.4.6). Catalysed by nucleoside-diphosphate kinase: AU39_12710.
(7) New starting compound: UDP <=> dUDP. dUDP + Thioredoxin disulfide + H2O <=> Thioredoxin + UDP (R02018, EC 1.17.4.1). Catalysed by ribonucleoside-diphosphate reductase alpha chain: AU39_11430, AU39_13465; ribonucleoside-diphosphate reductase beta chain: AU39_11435, AU39_13470.
(8) dUDP <=> dUTP. ATP + dUDP <=> ADP + dUTP (R02331, EC 2.7.4.6). Catalysed by nucleoside-diphosphate kinase: AU39_12710.

[Reaction sequence 2]
(1) UDP <=> dUDP. Reaction R02018 (AU39_11430, AU39_13465, AU39_11435, AU39_13470), as in step 7 of reaction sequence 1.
(2) dUDP <=> dUTP. Reaction R02331 (AU39_12710), as in step 8 of reaction sequence 1.
(3) dUTP => dUMP. dUTP + H2O <=> dUMP + Diphosphate (R02100, EC 3.6.1.23). Catalysed by dUTP diphosphatase: AU39_18340.
(4) dUMP => dTMP. dUMP + 5,10-Methylenetetrahydrofolate <=> Dihydrofolate + dTMP (R02101, EC 2.1.1.45). Catalysed by thymidylate synthase: AU39_14455.
(5) dTMP => dTDP. ATP + dTMP <=> ADP + dTDP (R02094, EC 2.7.4.9). Catalysed by dTMP kinase: AU39_09580.
(6) dTDP <=> dTTP. ATP + dTDP <=> ADP + dTTP (R02093, EC 2.7.4.6). Catalysed by nucleoside-diphosphate kinase: AU39_12710.

[Reaction sequence 3]
(1) IMP => Xanthosine 5'-phosphate. IMP + NAD+ + H2O <=> Xanthosine 5'-phosphate + NADH + H+ (R01130, EC 1.1.1.205). Catalysed by IMP dehydrogenase: AU39_12635.
(2) Xanthosine 5'-phosphate => GMP. ATP + Xanthosine 5'-phosphate + Ammonia <=> AMP + Diphosphate + GMP (R01230, EC 6.3.5.2). Catalysed by GMP synthase (glutamine-hydrolysing): AU39_12280, guaA (AU39_12630). Alternatively: ATP + Xanthosine 5'-phosphate + L-Glutamine + H2O <=> AMP + Diphosphate + GMP + L-Glutamate (R01231, EC 6.3.5.2). Catalysed by GMP synthase (glutamine-hydrolysing): AU39_12280, guaA.
(3) GMP <=> GDP. ATP + GMP <=> ADP + GDP (R00332, EC 2.7.4.8). Catalysed by guanylate kinase: gmk (AU39_18385).
(4) GDP <=> GTP. ATP + GDP <=> ADP + GTP (R00330, EC 2.7.4.6). Catalysed by nucleoside-diphosphate kinase: AU39_12710.

[Reaction sequence 4]
(1) UMP <=> UDP. ATP + UMP <=> ADP + UDP (R00158, EC 2.7.4.22). Catalysed by uridylate kinase: AU39_01115.
(2) UDP <=> UTP. ATP + UDP <=> ADP + UTP (R00156, EC 2.7.4.6). Catalysed by nucleoside-diphosphate kinase: AU39_12710.
(3) UTP => CTP. ATP + UTP + Ammonia <=> ADP + Orthophosphate + CTP (R00571, EC 6.3.4.2). Catalysed by CTP synthase: pyrG (AU39_14190). Alternatively: ATP + UTP + L-Glutamine + H2O <=> ADP + Orthophosphate + CTP + L-Glutamate (R00573, EC 6.3.4.2). Catalysed by CTP synthase: pyrG.
(4) CTP <=> CDP. ATP + CDP <=> ADP + CTP (R00570, EC 2.7.4.6). Catalysed by nucleoside-diphosphate kinase: AU39_12710.

[Reaction sequence 5]
(1) IMP => N6-(1,2-Dicarboxyethyl)-AMP. GTP + IMP + L-Aspartate <=> GDP + Orthophosphate + N6-(1,2-Dicarboxyethyl)-AMP (R01135, EC 6.3.4.4). Catalysed by adenylosuccinate synthase: AU39_21390.
(2) N6-(1,2-Dicarboxyethyl)-AMP => AMP. N6-(1,2-Dicarboxyethyl)-AMP <=> Fumarate + AMP (R01083, EC 4.3.2.2). Catalysed by adenylosuccinate lyase: AU39_09420.
(3) AMP <=> ADP. ATP + AMP <=> 2 ADP (R00127, EC 2.7.4.3). Catalysed by adenylate kinase: adk (AU39_02390).
(4) ADP <=> ATP. ATP + NDP <=> ADP + Nucleoside triphosphate (R00331, EC 2.7.4.6). Catalysed by nucleoside-diphosphate kinase: AU39_12710.

[Reaction sequence 6 (genes listed for only part of it)]
(1) AMP => IMP. Reaction R00181. No gene is listed for this step.
(2) IMP => Inosine. IMP + H2O <=> Inosine + Orthophosphate (R01126, EC 3.1.3.5, 3.1.3.-). Catalysed by 5'-nucleotidase: AU39_03325; 5'/3'-nucleotidase: surE (AU39_14060); 5'-nucleotidase / UDP-sugar diphosphatase: ushA (AU39_02425); GMP/IMP 5'-nucleotidase: AU39_17145.
(3) From the substrate of step 1: AMP => Adenosine. AMP + H2O <=> Adenosine + Orthophosphate (R00183, EC 3.1.3.5). Catalysed by 5'-nucleotidase: AU39_03325; 5'/3'-nucleotidase: surE; 5'-nucleotidase / UDP-sugar diphosphatase: ushA.
(4) Adenosine => Inosine. Adenosine + H2O <=> Inosine + Ammonia (R01560, EC 3.5.4.4). Catalysed by adenosine deaminase: AU39_08210; purine-nucleoside/S-methyl-5'-thioadenosine phosphorylase / adenosine deaminase: AU39_13115.
(5) Inosine <=> Hypoxanthine. Inosine + Orthophosphate <=> Hypoxanthine + alpha-D-Ribose 1-phosphate (R01863, EC 2.4.2.1). Catalysed by purine-nucleoside phosphorylase: AU39_12200; purine-nucleoside phosphorylase: deoD (AU39_22390); purine-nucleoside/S-methyl-5'-thioadenosine phosphorylase / adenosine deaminase: AU39_13115; purine/pyrimidine-nucleoside phosphorylase: AU39_01900.
(6) Hypoxanthine => Xanthine. Reaction R01768 or R01769. No gene is listed for this step.
(7) Xanthine => Urate. Reaction R02103 or R02107. No gene is listed for this step.

[Reaction sequence 7 (genes listed for only part of it)]
(1) GMP => Guanosine. GMP + H2O <=> Guanosine + Orthophosphate (R01227, EC 3.1.3.5, 3.1.3.-). Catalysed by 5'-nucleotidase: AU39_03325; 5'/3'-nucleotidase: surE; 5'-nucleotidase / UDP-sugar diphosphatase: ushA; GMP/IMP 5'-nucleotidase: AU39_17145.
(2) Guanosine <=> Guanine. Guanosine + Orthophosphate <=> Guanine + alpha-D-Ribose 1-phosphate (R02147, EC 2.4.2.1). Catalysed by purine-nucleoside phosphorylase: AU39_12200; purine-nucleoside phosphorylase: deoD; purine-nucleoside/S-methyl-5'-thioadenosine phosphorylase / adenosine deaminase: AU39_13115; purine/pyrimidine-nucleoside phosphorylase: AU39_01900.
(3) Guanine => Xanthine. Reaction R01676. No gene is listed for this step.
(4) Xanthine => Urate. Reaction R02103 or R02107. No gene is listed for this step.

[Further reactions]
- AMP => Adenine. AMP + H2O <=> Adenine + D-Ribose 5-phosphate (R00182, EC 3.2.2.4). Catalysed by AMP nucleosidase: AU39_10135; pyrimidine/purine-5'-nucleotide nucleosidase: AU39_14295.
- Adenine <=> AMP. AMP + Diphosphate <=> Adenine + 5-Phospho-alpha-D-ribose 1-diphosphate (R00190, EC 2.4.2.7). Catalysed by adenine phosphoribosyltransferase: AU39_02365.
- Hypoxanthine => IMP. IMP + Diphosphate <=> Hypoxanthine + 5-Phospho-alpha-D-ribose 1-diphosphate (R01132, EC 2.4.2.8). Catalysed by hypoxanthine phosphoribosyltransferase: AU39_00870.
- GMP => IMP. IMP + Ammonia + NADP+ <=> GMP + NADPH + H+ (R01134, EC 1.7.1.7). Catalysed by GMP reductase: AU39_00715.
- dGTP => Deoxyguanosine. dGTP + H2O <=> Deoxyguanosine + Triphosphate (R01856, EC 3.1.5.1). Catalysed by dGTPase: AU39_01060.
- dGMP => Deoxyguanosine. dGMP + H2O <=> Deoxyguanosine + Orthophosphate (R01968, EC 3.1.3.5, 3.1.3.89). Catalysed by 5'-nucleotidase: AU39_03325; 5'/3'-nucleotidase: surE; 5'-deoxynucleotidase: AU39_11710; 5'-nucleotidase / UDP-sugar diphosphatase: ushA.
- Deoxyguanosine <=> Guanine. Deoxyguanosine + Orthophosphate <=> Guanine + 2-Deoxy-D-ribose 1-phosphate (R01969, EC 2.4.2.1). Catalysed by purine-nucleoside phosphorylase: AU39_12200; purine-nucleoside phosphorylase: deoD.
- Guanine => GMP. GMP + Diphosphate <=> Guanine + 5-Phospho-alpha-D-ribose 1-diphosphate (R01229, EC 2.4.2.22, 2.4.2.8). Catalysed by hypoxanthine phosphoribosyltransferase: AU39_00870; xanthine phosphoribosyltransferase: AU39_01525.
- dGMP <=> dGDP. ATP + dGMP <=> ADP + dGDP (R02090, EC 2.7.4.8). Catalysed by guanylate kinase: gmk.
- CMP => Cytosine. CMP + H2O <=> Cytosine + D-Ribose 5-phosphate (R00510, EC 3.2.2.10). Catalysed by pyrimidine/purine-5'-nucleotide nucleosidase: AU39_14295.
- Cytosine => Uracil. Cytosine + H2O <=> Uracil + Ammonia (R00974, EC 3.5.4.1). Catalysed by cytosine/creatinine deaminase: AU39_16340.
- Uracil => UMP. UMP + Diphosphate <=> Uracil + 5-Phospho-alpha-D-ribose 1-diphosphate (R00966, EC 2.4.2.9). Catalysed by uracil phosphoribosyltransferase: upp (AU39_12585).
- UMP => Uridine. UMP + H2O <=> Uridine + Orthophosphate (R00963, EC 3.1.3.5, 3.1.3.-). Catalysed by 5'-nucleotidase: AU39_03325; 5'/3'-nucleotidase: surE; pyrimidine 5'-nucleotidase: AU39_22335; 5'-nucleotidase / UDP-sugar diphosphatase: ushA.
- Uridine => UMP. ATP + Uridine <=> ADP + UMP (R00964, EC 2.7.1.48). Catalysed by uridine kinase: AU39_10715.
- UMP => Uracil. UMP + H2O <=> Uracil + D-Ribose 5-phosphate (R12955, EC 3.2.2.10). Catalysed by pyrimidine/purine-5'-nucleotide nucleosidase: AU39_14295.
- Uridine => UMP. GTP + Uridine <=> GDP + UMP (R00968, EC 2.7.1.48). Catalysed by uridine kinase: AU39_10715.
- Uridine => Uracil. Uridine + H2O <=> Uracil + D-Ribose (R01080, EC 3.2.2.3, 3.2.2.8). Catalysed by pyrimidine-specific ribonucleoside hydrolase: rihA (AU39_03225); non-specific riboncleoside hydrolase: AU39_00255.
- Uridine <=> Uracil. Uridine + Orthophosphate <=> Uracil + alpha-D-Ribose 1-phosphate (R01876, EC 2.4.2.2, 2.4.2.3). Catalysed by uridine phosphorylase: AU39_19470; purine/pyrimidine-nucleoside phosphorylase: AU39_01900.
- CMP => Cytidine. CMP + H2O <=> Cytidine + Orthophosphate (R00511, EC 3.1.3.5, 3.1.3.-). Catalysed by 5'-nucleotidase: AU39_03325; 5'/3'-nucleotidase: surE; pyrimidine 5'-nucleotidase: AU39_22335; 5'-nucleotidase / UDP-sugar diphosphatase: ushA.
- Cytidine => CMP. ATP + Cytidine <=> ADP + CMP (R00513, EC 2.7.1.48). Catalysed by uridine kinase: AU39_10715.
- CMP <=> CDP. ATP + CMP <=> ADP + CDP (R00512, EC 2.7.4.25). Catalysed by CMP/dCMP kinase: cmk (AU39_04575).
- Cytidine => CMP. GTP + Cytidine <=> GDP + CMP (R00517, EC 2.7.1.48). Catalysed by uridine kinase: AU39_10715.
- Cytidine => Uridine. Cytidine + H2O <=> Uridine + Ammonia (R01878, EC 3.5.4.5). Catalysed by cytidine deaminase: AU39_11010.
- Cytidine => Cytosine. Cytidine + H2O <=> Cytosine + D-Ribose (R02137, EC 3.2.2.8). Catalysed by pyrimidine-specific ribonucleoside hydrolase: rihA; non-specific riboncleoside hydrolase: AU39_00255.
- Cytidine <=> Cytosine. Cytidine + Orthophosphate <=> Cytosine + alpha-D-Ribose 1-phosphate (R02296, EC 2.4.2.2). Catalysed by purine/pyrimidine-nucleoside phosphorylase: AU39_01900.
- dCTP => dCMP. dCTP + H2O <=> dCMP + Diphosphate (R01668, EC 3.6.1.65). Catalysed by (d)CTP diphosphatase: AU39_09025.
- dUMP => dUDP. ATP + dUMP <=> ADP + dUDP (R02098, EC 2.7.4.9). Catalysed by dTMP kinase: AU39_09580.
- dUMP => Deoxyuridine. dUMP + H2O <=> Deoxyuridine + Orthophosphate (R02102, EC 3.1.3.5, 3.1.3.89, 3.1.3.-). Catalysed by 5'-nucleotidase: AU39_03325; 5'/3'-nucleotidase: surE; 5'-deoxynucleotidase: AU39_11710; pyrimidine 5'-nucleotidase: AU39_22335; 5'-nucleotidase / UDP-sugar diphosphatase: ushA.
- Deoxyuridine => dUMP. ATP + Deoxyuridine <=> ADP + dUMP (R02099, EC 2.7.1.21). Catalysed by thymidine kinase: AU39_06620.
- dCMP => Deoxycytidine. dCMP + H2O <=> Deoxycytidine + Orthophosphate (R01664, EC 3.1.3.5, 3.1.3.89, 3.1.3.-). Catalysed by 5'-nucleotidase: AU39_03325; 5'/3'-nucleotidase: surE; 5'-deoxynucleotidase: AU39_11710; pyrimidine 5'-nucleotidase: AU39_22335; 5'-nucleotidase / UDP-sugar diphosphatase: ushA.
- dCMP <=> dCDP. ATP + dCMP <=> ADP + dCDP (R01665, EC 2.7.4.25). Catalysed by CMP/dCMP kinase: cmk.
- Deoxycytidine => Deoxyuridine. Deoxycytidine + H2O <=> Deoxyuridine + Ammonia (R02485, EC 3.5.4.5). Catalysed by cytidine deaminase: AU39_11010.
- dCTP => dUTP. dCTP + H2O <=> dUTP + Ammonia (R02325, EC 3.5.4.13). Catalysed by dCTP deaminase: AU39_10710.
- dTMP => Thymidine. dTMP + H2O <=> Thymidine + Orthophosphate (R01569, EC 3.1.3.5, 3.1.3.89, 3.1.3.-). Catalysed by 5'-nucleotidase: AU39_03325; 5'/3'-nucleotidase: surE; 5'-deoxynucleotidase: AU39_11710; pyrimidine 5'-nucleotidase: AU39_22335; 5'-nucleotidase / UDP-sugar diphosphatase: ushA.
- Thymidine => dTMP. ATP + Thymidine <=> ADP + dTMP (R01567, EC 2.7.1.21). Catalysed by thymidine kinase: AU39_06620.
- dTMP => Thymine. dTMP + H2O <=> Thymine + 2-Deoxy-D-ribose 1-phosphate (R12956, EC 3.2.2.10). Catalysed by pyrimidine/purine-5'-nucleotide nucleosidase: AU39_14295.
- Thymidine <=> Thymine. Thymidine + Orthophosphate <=> Thymine + 2-Deoxy-D-ribose 1-phosphate (R01570, EC 2.4.2.2, 2.4.2.4). Catalysed by thymidine phosphorylase: AU39_22380; purine/pyrimidine-nucleoside phosphorylase: AU39_01900.
- dTTP => dTMP. dTTP + H2O <=> dTMP + Diphosphate (R11323, EC 3.6.1.9, 3.6.1.-). Catalysed by nucleoside triphosphate diphosphatase: mazG (AU39_14195); nucleoside triphosphate pyrophosphatase: AU39_16530.
- Inosine <=> IMP. ATP + Inosine <=> ADP + IMP (R01131, EC 2.7.1.73). Catalysed by inosine kinase: AU39_02405.
- Adenosine <=> Adenine. Adenosine + Orthophosphate <=> Adenine + alpha-D-Ribose 1-phosphate (R01561, EC 2.4.2.1). Catalysed by purine-nucleoside phosphorylase: AU39_12200; purine-nucleoside phosphorylase: deoD; purine-nucleoside/S-methyl-5'-thioadenosine phosphorylase / adenosine deaminase: AU39_13115; purine/pyrimidine-nucleoside phosphorylase: AU39_01900.
- Xanthine => Xanthosine 5'-phosphate. Xanthosine 5'-phosphate + Diphosphate <=> Xanthine + 5-Phospho-alpha-D-ribose 1-diphosphate (R02142, EC 2.4.2.22, 2.4.2.8). Catalysed by hypoxanthine phosphoribosyltransferase: AU39_00870; xanthine phosphoribosyltransferase: AU39_01525.
- Xanthosine 5'-phosphate => Xanthosine. Xanthosine 5'-phosphate + H2O <=> Xanthosine + Orthophosphate (R02719, EC 3.1.3.5). Catalysed by 5'-nucleotidase: AU39_03325; 5'/3'-nucleotidase: surE; 5'-nucleotidase / UDP-sugar diphosphatase: ushA.
- Xanthosine <=> Xanthine. Xanthosine + Orthophosphate <=> Xanthine + alpha-D-Ribose 1-phosphate (R02297, EC 2.4.2.1). Catalysed by purine-nucleoside phosphorylase: AU39_12200; purine-nucleoside phosphorylase: deoD; purine/pyrimidine-nucleoside phosphorylase: AU39_01900.
- ATP => AMP. ATP + H2O <=> AMP + Diphosphate (R00087, EC 3.6.1.9). Catalysed by nucleoside triphosphate diphosphatase: mazG.
- ATP => dATP. ATP + Formate <=> dATP + CO2 + H2O (R11634, EC 1.1.98.6). Catalysed by ribonucleoside-triphosphate reductase (formate): AU39_21725.
- GTP => GMP. GTP + H2O <=> GMP + Diphosphate (R00426, EC 3.6.1.9). Catalysed by nucleoside triphosphate diphosphatase: mazG.
- GTP => dGTP. GTP + Formate <=> dGTP + CO2 + H2O (R11633, EC 1.1.98.6). Catalysed by ribonucleoside-triphosphate reductase (formate): AU39_21725.
- UTP => UMP. UTP + H2O <=> UMP + Diphosphate (R00662, EC 3.6.1.9, 3.6.1.-). Catalysed by nucleoside triphosphate diphosphatase: mazG; nucleoside triphosphate pyrophosphatase: AU39_16530; UTP pyrophosphatase: AU39_15790.
- UTP => dUTP. UTP + Formate <=> dUTP + CO2 + H2O (R11635, EC 1.1.98.6). Catalysed by ribonucleoside-triphosphate reductase (formate): AU39_21725.
- CTP => CMP. CTP + H2O <=> CMP + Diphosphate (R00515, EC 3.6.1.65, 3.6.1.9, 3.6.1.-). Catalysed by nucleoside triphosphate diphosphatase: mazG; nucleoside triphosphate pyrophosphatase: AU39_16530; (d)CTP diphosphatase: AU39_09025.
- CTP => dCTP. CTP + Formate <=> dCTP + CO2 + H2O (R11636, EC 1.1.98.6). Catalysed by ribonucleoside-triphosphate reductase (formate): AU39_21725.
- Guanosine <=> GMP. ATP + Guanosine <=> ADP + GMP (R01228, EC 2.7.1.73). Catalysed by inosine kinase: AU39_02405.
- XTP => Xanthosine 5'-phosphate. XTP + H2O <=> Xanthosine 5'-phosphate + Diphosphate (R02720, EC 3.6.1.66). Catalysed by XTP/dITP diphosphohydrolase: AU39_14975.
- dIDP <=> dITP. ATP + dIDP <=> ADP + dITP (R03530, EC 2.7.4.6). Catalysed by nucleoside-diphosphate kinase: AU39_12710.
- dITP => 2'-Deoxyinosine 5'-phosphate. dITP + H2O <=> 2'-Deoxyinosine 5'-phosphate + Diphosphate (R03531, EC 3.6.1.66). Catalysed by XTP/dITP diphosphohydrolase: AU39_14975.
- 2'-Deoxyinosine 5'-phosphate => Deoxyinosine. 2'-Deoxyinosine 5'-phosphate + H2O <=> Deoxyinosine + Orthophosphate (R12958, EC 3.1.3.5, 3.1.3.89). Catalysed by 5'-nucleotidase: AU39_03325; 5'/3'-nucleotidase: surE; 5'-deoxynucleotidase: AU39_11710; 5'-nucleotidase / UDP-sugar diphosphatase: ushA.
- Deoxyinosine <=> Hypoxanthine. Deoxyinosine + Orthophosphate <=> Hypoxanthine + 2-Deoxy-D-ribose 1-phosphate (R02748, EC 2.4.2.1). Catalysed by purine-nucleoside phosphorylase: AU39_12200; purine-nucleoside phosphorylase: deoD.
- XTP => XDP. XTP + H2O <=> XDP + Orthophosphate (R12589, EC 3.6.1.73). Catalysed by inosine/xanthosine triphosphatase: yjjX (AU39_22440).
- ITP => IDP. ITP + H2O <=> IDP + Orthophosphate (R00719, EC 3.6.1.73). Catalysed by inosine/xanthosine triphosphatase: yjjX.
- IDP <=> ITP. ATP + IDP <=> ADP + ITP (R00722, EC 2.7.4.6). Catalysed by nucleoside-diphosphate kinase: AU39_12710.
- dAMP <=> dADP. ATP + dAMP <=> ADP + dADP (R01547, EC 2.7.4.3). Catalysed by adenylate kinase: adk.
- dAMP => Deoxyadenosine. dAMP + H2O <=> Deoxyadenosine + Orthophosphate (R02088, EC 3.1.3.5, 3.1.3.89). Catalysed by 5'-nucleotidase: AU39_03325; 5'/3'-nucleotidase: surE; 5'-deoxynucleotidase: AU39_11710; 5'-nucleotidase / UDP-sugar diphosphatase: ushA.
- Deoxyadenosine => Deoxyinosine. Deoxyadenosine + H2O <=> Deoxyinosine + Ammonia (R02556, EC 3.5.4.4). Catalysed by adenosine deaminase: AU39_08210.
- Deoxyadenosine <=> Adenine. Deoxyadenosine + Orthophosphate <=> Adenine + 2-Deoxy-D-ribose 1-phosphate (R02557, EC 2.4.2.1). Catalysed by purine-nucleoside phosphorylase: AU39_12200; purine-nucleoside phosphorylase: deoD.

Name of this pathway: Nucleotide metabolism - Salmonella enterica subsp. enterica serovar Enteritidis EC20090332
KEGG pathway senv01232
Class: Pathway map

[Modules complete in this genome]
- Adenine ribonucleotide biosynthesis, IMP => ADP,ATP (M00049)
- Guanine ribonucleotide biosynthesis, IMP => GDP,GTP (M00050)
- Pyrimidine ribonucleotide biosynthesis, UMP => UDP/UTP,CDP/CTP (M00052)
- Deoxyribonucleotide biosynthesis, ADP/GDP/CDP/UDP => dATP/dGTP/dCTP/dUTP (M00053)
- Pyrimidine deoxyribonucleotide biosynthesis, UDP => dTTP (M00938)
